One subsystem of Staphylococcus_aureus_subsp._aureus_JH1_SEED_model (yw595/SEED), a genome-scale metabolic model of Staphylococcus aureus subsp. aureus JH1: 4 reactions and 4 genes.

- L-Glutamate + Formamide -> H2O + N-Formimino-L-glutamate in the cytosol. N-Formimino-L-glutamate formiminohydrolase (EC 3.5.3.8), encoded by peg.1850.
- H2O + 4-Imidazolone-5-propanoate -> N-Formimino-L-glutamate in the cytosol. 4-imidazolone-5-propanoate amidohydrolase (EC 3.5.2.7), encoded by peg.1847.
- 4-Imidazolone-5-propanoate <-> H2O + Urocanate in the cytosol. 4,5-Dihydro-4-oxo-5-imidazolepropanoate hydro-lyase (EC 4.2.1.49), encoded by peg.1848.
- L-Histidine -> NH3 + Urocanate in the cytosol. L-Histidine ammonia-lyase (EC 4.3.1.3), encoded by peg.980.

Subsystem: Histidine Degradation